Lactobacillus salivarius strain CCuG44481 (Tjmoutinho/Lactobacillus): Taurine and hypotaurine metabolism
Organism: Ligilactobacillus salivarius
3 reactions and 4 genes.
The model file names no subsystems; reactions are grouped by the subsystem or pathway that their identifiers have in BiGG, VMH, KEGG or MetaCyc, so a group may be only a fragment of its pathway.

1. ATP:acetate phosphotransferase (rxn00225_c), EC 2.7.2.1, 2.7.2.15
   ATP + Acetate <-> ADP + Acetylphosphate  (cytosol)
   Genes: 1624__SBML_DOT@SBML_DOT__peg_._1010 or 1624__SBML_DOT@SBML_DOT__peg_._817

2. acetyl-CoA:phosphate acetyltransferase (rxn00173_c), EC 2.3.1.8
   Phosphate + Acetyl-CoA <-> CoA + Acetylphosphate  (cytosol)
   Genes: 1624__SBML_DOT@SBML_DOT__peg_._855

3. L-arginine:taurine amidinotransferase (rxn14301_c), EC 2.1.4.1
   L-Arginine + Taurine <-> Ornithine + Taurocyamine  (cytosol)
   Genes: 1624__SBML_DOT@SBML_DOT__peg_._1634

Genes: 1624__SBML_DOT@SBML_DOT__peg_._1010, 1624__SBML_DOT@SBML_DOT__peg_._817, 1624__SBML_DOT@SBML_DOT__peg_._1634, 1624__SBML_DOT@SBML_DOT__peg_._855